Flavonoid biosynthesis in an organism or community that the file does not name
Subsystem of model_Enovogranatense_root (Grupo-de-Diseno-de-Productos-y-Procesos/GEMs-E.-novogranatense), a genome-scale metabolic model of an organism or community that the file does not name. It holds 4 reactions and 8 genes.
The model file names no subsystems; reactions are grouped by the subsystem or pathway that their identifiers have in BiGG, VMH, KEGG or MetaCyc, so a group may be only a fragment of its pathway.

1. Malonyl-CoA:4-Coumaroyl-CoA malonyltransferase(cyclizing) (rxn01179_c0), EC 2.3.1.74
   2 H+ + 3 Malonyl-CoA + 4-Coumaroyl-CoA -> 4 CoA + 3 CO2 + Isosalipurpol  (cytosol)
   Genes: KAJ8762827.1 or KAJ8762851.1 or KAJ8762949.1 or KAJ8762960.1 or KAJ8763903.1 or KAJ8763944.1

2. Malonyl-CoA:4-Coumaroyl-CoA malonyltransferase(cyclizing) (rxn01179_n0), EC 2.3.1.74
   3 H+ + 3 Malonyl-CoA + 4-Coumaroyl-CoA <-> 4 CoA + 3 CO2 + Isosalipurpol  (n0)
   Genes: KAJ8762827.1 or KAJ8762851.1 or KAJ8762949.1 or KAJ8762960.1 or KAJ8763903.1 or KAJ8763944.1

3. Malonyl-CoA:4-Coumaroyl-CoA malonyltransferase(cyclizing) (rxn01179_r0), EC 2.3.1.74
   3 H+ + 3 Malonyl-CoA + 4-Coumaroyl-CoA <-> 4 CoA + 3 CO2 + Isosalipurpol  (r0)
   Genes: KAJ8762827.1 or KAJ8762851.1 or KAJ8762949.1 or KAJ8762960.1 or KAJ8763903.1 or KAJ8763944.1

4. flavonoid,NADPH:oxygen oxidoreductase (3'-hydroxylating) (rxn01765_r0), EC 1.14.13.88, 1.14.13.21
   NADPH + O2 + H+ + Naringenin <-> H2O + NADP + Eriodictyol  (r0)
   Genes: KAJ8773149.1 or KAJ8752741.1

Genes: KAJ8762827.1, KAJ8762851.1, KAJ8762949.1, KAJ8762960.1, KAJ8763903.1, KAJ8763944.1, KAJ8773149.1, KAJ8752741.1